One subsystem of Geobacillus thermoglucosidasius genome-scale model (biosustain/p-thermo), a genome-scale metabolic model of an organism or community that the file does not name: 19 reactions and 17 genes.

1. NAD+ phosphohydrolase, EC 3.6.1.22, 3.6.1.9
   H2O + NAD+ -> AMP + Nicotinamide + H+  (cytosol)
   Genes: RTMO03749
   Rhea 11800; KEGG R00103; MetaNetX MNXR101861

2. ATP:nicotinamide-nucleotide adenylyltransferase, EC 2.7.7.1
   ATP + Nicotinamide -> Pyrophosphate + NAD+  (cytosol)
   Genes: RTMO04916
   Rhea 21360; KEGG R00137; MetaNetX MNXR95841

3. nicotinamide ribonucleotide phosphohydrolase, EC 3.1.3.5, 3.1.3.-
   H2O + Nicotinamide -> H+ + N-Ribosylnicotinamide + Orthophosphate  (cytosol)
   Genes: RTMO03070 or RTMO02081
   Rhea 30815; KEGG R02323; MetaNetX MNXR101970

4. N-Ribosylnicotinamide:orthophosphate ribosyltransferase, EC 2.4.2.1
   N-Ribosylnicotinamide + Orthophosphate <-> Niacinamide + Ribose 1-phosphate  (cytosol)
   Genes: RTMO00732 or RTMO01098
   KEGG R02294; MetaNetX MNXR103048

5. Nicotinamide amidohydrolase, EC 3.5.1.19
   H2O + Niacinamide -> Ammonium + Nicotinate  (cytosol)
   Genes: RTMO04409
   Rhea 14545; KEGG R01268; MetaNetX MNXR101977

6. 5-phospho-alpha-D-ribose 1-diphosphate:nicotinate ligase (ADP, diphosphate-forming), EC 6.3.4.21
   H2O + 5-Phospho-alpha-D-ribose 1-diphosphate + ATP + Nicotinate -> Pyrophosphate + Nicotinate ribonucleotide + H+ + ADP + Orthophosphate  (cytosol)
   Genes: RTMO04408
   Rhea 13393; KEGG R01724; MetaNetX MNXR101909

7. ATP:nicotinamide-nucleotide adenylyltransferase, EC 2.7.7.18
   ATP + Nicotinate ribonucleotide <-> Pyrophosphate + Deamino-NAD+  (cytosol)
   Genes: RTMO04916
   Rhea 22860; KEGG R03005; MetaNetX MNXR101978

8. deamido-NAD+:ammonia ligase (AMP-forming), EC 6.3.5.1, 6.3.1.5
   Ammonium + ATP + Deamino-NAD+ -> Pyrophosphate + AMP + NAD+ + H+  (cytosol)
   Genes: RTMO02382
   Rhea 21188; KEGG R00189; MetaNetX MNXR101897

9. Deamido-NAD+:L-glutamine amido-ligase (AMP-forming), EC 6.3.5.1
   H2O + ATP + Deamino-NAD+ + L-Glutamine -> Pyrophosphate + AMP + L-Glutamate + NAD+ + H+  (cytosol)
   Genes: RTMO02382
   Rhea 24384; KEGG R00257; MetaNetX MNXR97678

10. Deamino-NAD+ nucleotidohydrolase, EC 3.6.1.9, 3.6.1.22
   H2O + Deamino-NAD+ -> AMP + Nicotinate ribonucleotide + H+  (cytosol)
   Genes: RTMO03749
   KEGG R03004; MetaNetX MNXR97624

11. nicotinate D-ribonucleotide phosphohydrolase, EC 3.1.3.5, 3.1.3.-
   H2O + Nicotinate ribonucleotide -> Nicotinate + H+ + Orthophosphate  (cytosol)
   Genes: RTMO02081 or RTMO03070
   Rhea 30935; KEGG R03346; MetaNetX MNXR102027

12. Nicotinate D-ribonucleoside:orthophosphate ribosyltransferase, EC 2.4.2.1
   Nicotinate + Orthophosphate <-> Nicotinate + Ribose 1-phosphate  (cytosol)
   Genes: RTMO00732 or RTMO01098
   KEGG R02295; MetaNetX MNXR102011

13. ATP:NAD+ 2-phosphotransferase, EC 2.7.1.23
   ATP + NAD+ -> NADP+ + ADP  (cytosol)
   Genes: RTMO02237 or RTMO03852
   Rhea 18629; KEGG R00104; MetaNetX MNXR101882

14. L-aspartate:oxygen oxidoreductase, EC 1.4.3.16
   L-Aspartate + Oxygen -> Iminoaspartate + H2O2 + H+  (cytosol)
   Genes: RTMO03769
   Rhea 25876; KEGG R00481; MetaNetX MNXR96094

15. glycerone phosphate:iminosuccinate alkyltransferase (cyclizing), EC 2.5.1.72
   Iminoaspartate + Glyceronephosphate -> 2 H2O + H+ + Pyridine-2,3-dicarboxylate + Orthophosphate  (cytosol)
   Genes: RTMO02379
   Rhea 25888; KEGG R04292; MetaNetX MNXR103400

16. Nicotinate-nucleotide:pyrophosphate phosphoribosyltransferase (carboxylating), EC 2.4.2.19
   5-Phospho-alpha-D-ribose 1-diphosphate + H+ + Pyridine-2,3-dicarboxylate -> CO2 + Pyrophosphate + Nicotinate ribonucleotide  (cytosol)
   Genes: RTMO02378
   Rhea 12733; KEGG R03348; MetaNetX MNXR101980

17. succinate-semialdehyde:NAD+ oxidoreductase, EC 1.2.1.16, 1.2.1.24
   H2O + Succinate semialdehyde + NAD+ -> Succinate + NADH + 2 H+  (cytosol)
   Genes: RTMO01756 or RTMO01696 or RTMO00273
   Rhea 13217; KEGG R00713; MetaNetX MNXR104540

18. succinate-semialdehyde:NADP+ oxidoreductase, EC 1.2.1.16, 1.2.1.79
   H2O + Succinate semialdehyde + NADP+ -> Succinate + NADPH + 2 H+  (cytosol)
   Genes: RTMO01756 or RTMO01696 or RTMO00273
   Rhea 13213; KEGG R00714; MetaNetX MNXR104541

19. NAD nucleosidase, EC 3.5.1.-, 3.2.2.5, 3.2.2.6
   H2O + NAD+ -> Niacinamide + ADP-ribose + H+  (cytosol)
   Rhea 16304, 16302; KEGG R00102; MetaNetX MNXR101888

Genes: RTMO03749, RTMO02237, RTMO03852, RTMO04916, RTMO02382, RTMO03769, RTMO01756, RTMO01696, RTMO00273, RTMO04409, RTMO04408, RTMO00732, RTMO01098, RTMO03070, RTMO02081, RTMO02378, RTMO02379

Subsystem: 00760 - Nicotinate and nicotinamide metabolism